One subsystem of KBase model GCF_000007385.1, a genome-scale metabolic model of Xanthomonas oryzae pv. oryzae KACC 10331: 11 reactions and 8 genes.
The model file names no subsystems; reactions are grouped by the subsystem or pathway that their identifiers have in BiGG, VMH, KEGG or MetaCyc, so a group may be only a fragment of its pathway.

- ATP + PAN ⇌ ADP + H+ + 4-phosphopantothenate in the cytosol. ATP:pantothenate 4'-phosphotransferase (EC 2.7.1.33), encoded by XOO_RS02020. KEGG R03018.
- CTP + L-Cysteine + 4-phosphopantothenate → PPi + CMP + 2 H+ + (R)-4'-Phosphopantothenoyl-L-cysteine in the cytosol. (R)-4'-Phosphopantothenate:L-cysteine ligase (EC 6.3.2.5), encoded by XOO_RS02385. KEGG R04231.
- H+ + (R)-4'-Phosphopantothenoyl-L-cysteine → CO2 + Phosphopantetheine in the cytosol. N-[(R)-4'-Phosphopantothenoyl]-L-cysteine carboxy-lyase (EC 4.1.1.36), encoded by XOO_RS02385. KEGG R03269.
- ATP + Phosphopantetheine ⇌ PPi + Dephospho-CoA in the cytosol. ATP:pantetheine-4'-phosphate adenylyltransferase (EC 2.7.7.3), encoded by XOO_RS12330. KEGG R03035.
- ATP + Dephospho-CoA → ADP + CoA + H+ in the cytosol. ATP:dephospho-CoA 3'-phosphotransferase (EC 2.7.1.24), encoded by XOO_RS07660. KEGG R00130.
- ATP + L-Cysteine + 4-phosphopantothenate → PPi + AMP + 2 H+ + (R)-4'-Phosphopantothenoyl-L-cysteine in the cytosol. (R)-4'-Phosphopantothenate:L-cysteine ligase (EC 6.3.2.5, 6.3.2.51), encoded by XOO_RS02385. KEGG R04230.
- NADP + Pantoate ⇌ NADPH + H+ + 2-Dehydropantoate in the cytosol. (R)-Pantoate:NADP+ 2-oxidoreductase (EC 1.1.1.169), encoded by XOO_RS04550 or XOO_RS01770. KEGG R02472.
- H2O + 3-Methyl-2-oxobutanoate + 5-10-Methylenetetrahydrofolate ⇌ Tetrahydrofolate + 2-Dehydropantoate in the cytosol. 5,10-Methylenetetrahydrofolate:3-methyl-2-oxobutanoate hydroxymethyltransferase (EC 2.1.2.11), encoded by XOO_RS11650. KEGG R01226.
- NADPH + H+ + ALCTT ⇌ NADP + 2,3-Dihydroxy-isovalerate in the cytosol. 2,3-Dihydroxy-3-methylbutanoate:NADP+ oxidoreductase (isomerizing) (EC 1.1.1.86), encoded by XOO_RS04550. KEGG R03051.
- 2,3-Dihydroxy-isovalerate → H2O + 3-Methyl-2-oxobutanoate in the cytosol. 2,3-Dihydroxy-3-methylbutanoate hydro-lyase (EC 4.2.1.9), encoded by XOO_RS20935. KEGG R01209.
- CoA + apo-ACP → Adenosine 3-5-bisphosphate + ACP in the cytosol. CoA:apo-[acyl-carrier-protein] pantetheinephosphotransferase (EC 2.7.8.-, 2.7.8.7), no gene assigned. KEGG R01625.

Genes: XOO_RS02385, XOO_RS20935, XOO_RS07660, XOO_RS12330, XOO_RS02020, XOO_RS04550, XOO_RS01770, XOO_RS11650

Subsystem: Pantothenate and CoA biosynthesis